One subsystem of Published model iIT341, a genome-scale metabolic model of Helicobacter pylori 26695: 1 reaction and 1 gene.
The model file names no subsystems; reactions are grouped by the subsystem or pathway that their identifiers have in BiGG, VMH, KEGG or MetaCyc, so a group may be only a fragment of its pathway.

reaction | equation | compartment | EC | gene rule | PMID
nitrate reductase (NADPH,TRDRD) | Nitrate + Reduced thioredoxin -> H2O + Nitrite + Oxidized thioredoxin | cytosol | - | HP1563 | -

Subsystem: Nitrite metabolism